Streptomyces_coelicolor_A3(2)_SEED_model (yw595/SEED): TCA Cycle
Organism: Streptomyces coelicolor A3(2)
15 reactions and 25 genes.

- NAD + L-Malate <-> NADH + Oxaloacetate + H+ in the cytosol. (S)-malate:NAD+ oxidoreductase (EC 1.1.1.299, 1.1.1.37), encoded by peg.4782.
- H2O + Acetyl-CoA + Oxaloacetate -> CoA + H+ + Citrate in the cytosol. Citrate oxaloacetate-lyase ((pro-3S)-CH2COO- -> acetyl-CoA) (EC 2.3.3.3), encoded by (peg.2701) or (peg.4343) or (peg.5780 and peg.5781).
- Citrate <-> Isocitrate in the cytosol. citrate hydro-lyase (EC 4.2.1.3), encoded by (peg.5873) or (peg.5946).
- NADP + Isocitrate <-> NADPH + H+ + Oxalosuccinate in the cytosol. Isocitrate:NADP+ oxidoreductase (decarboxylating) (EC 1.1.1.42), encoded by peg.6935.
- H+ + Oxalosuccinate -> CO2 + 2-Oxoglutarate in the cytosol. Oxalosuccinate:NADP+ oxidoreductase (decarboxylating) (EC 1.1.1.42), encoded by peg.6935.
- CO2 + H+ + Succinyl-CoA + Reducedferredoxin <-> CoA + 2-Oxoglutarate + Oxidizedferredoxin in the cytosol. 2-oxoglutarate synthase (rev) (EC 1.2.7.3), encoded by (peg.4549 and peg.4550) or (peg.6214 and peg.6215).
- 2-Oxoglutarate + TPP + H+ -> CO2 + 3-Carboxy-1-hydroxypropyl-ThPP in the cytosol. 2-Oxoglutarate:Thiamin diphosphate 2-oxidoreductase(decarboxylating (EC 1.2.4.2), encoded by peg.5236.
- Lipoamide + 3-Carboxy-1-hydroxypropyl-ThPP <-> TPP + S-Succinyldihydrolipoamide in the cytosol. 3-Carboxy-1-hydroxypropyl-ThPP:lipoamde (EC 1.2.4.2), encoded by peg.5236.
- Succinyl-CoA + Dihydrolipoamide <-> CoA + S-Succinyldihydrolipoamide in the cytosol. succinyl-CoA:enzyme N6-(dihydrolipoyl)lysine S-succinyltransferase (EC 2.3.1.61), encoded by peg.5236.
- Isocitrate <-> H2O + cis-Aconitate in the cytosol. isocitrate hydro-lyase (EC 4.2.1.3), encoded by (peg.5873) or (peg.5946).
- Citrate <-> H2O + cis-Aconitate in the cytosol. citrate hydro-lyase (EC 4.2.1.3), encoded by (peg.5873) or (peg.5946).
- Citrate <-> Acetate + Oxaloacetate in the cytosol. Citrate oxaloacetate-lyase ((pro-3S)-CH2COO- -->acetate) (EC 4.1.3.6), encoded by peg.1999.
- L-Malate <-> H2O + Fumarate in the cytosol. (S)-Malate hydro-lyase (EC 4.2.1.2), encoded by peg.4997 and peg.4999.
- FAD + Succinate <-> Fumarate + FADH2 in the cytosol. Succinate:(acceptor) oxidoreductase (EC 1.3.99.1), encoded by (peg.4810 and peg.4811 and peg.4812 and peg.4813) or (peg.7043).
- ATP + CoA + Succinate <-> ADP + Phosphate + Succinyl-CoA in the cytosol. Succinate:CoA ligase (ADP-forming) (EC 6.2.1.5), encoded by (peg.4763 and peg.4764) or (peg.6523 and peg.6524).